4-coumarate degradation (aerobic) in an organism or community that the file does not name
Subsystem of CG (cumbof/muODE), a genome-scale metabolic model of an organism or community that the file does not name. It holds 8 reactions and 3 genes.

1. 4-Coumarate:CoA ligase (AMP-forming), EC 6.2.1.12
   ATP + CoA + 4-Coumarate → PPi + H+ + AMP + 4-Coumaroyl-CoA  (cytosol)
   Genes: CP102272_1_887

2. Caffeate:CoA ligase (AMP-forming), EC 6.2.1.12
   ATP + CoA + Caffeate → PPi + H+ + AMP + Caffeoyl-CoA  (cytosol)
   Genes: CP102272_1_887

3. Ferulate:CoA ligase (AMP-forming), EC 6.2.1.34
   ATP + CoA + Ferulate → PPi + H+ + AMP + Feruloyl-CoA  (cytosol)
   Genes: CP102272_1_292 or CP102272_1_887

4. Sinapate:CoA ligase (AMP-forming), EC 6.2.1.12
   ATP + CoA + Sinapate → PPi + H+ + AMP + Sinapoyl-CoA  (cytosol)
   Genes: CP102272_1_887

5. trans-Cinnamate:CoA ligase (AMP-forming), EC 6.2.1.12
   ATP + CoA + (E)-Cinnamate → PPi + H+ + AMP + Cinnamoyl-CoA  (cytosol)
   Genes: CP102272_1_887

6. vanillin:NAD oxidoreductase, EC 1.2.1.67
   H2O + NAD + Vanillin → 2 H+ + NADH + Vanillate  (cytosol)
   Genes: CP102272_1_873

7. 4-coumarate:CoA ligase (AMP-forming), EC 6.2.1.12
   ATP + CoA + 5-Hydroxyferulate → PPi + AMP + 5-Hydroxyferuloyl-CoA  (cytosol)
   Genes: CP102272_1_887

8. Vanillin: NAD oxidoreductase (34dhbald), EC 1.2.1.67
   H2O + NAD + Protocatechualdehyde ⇌ H+ + NADH + Protocatechuate  (cytosol)
   Genes: CP102272_1_873